Cardiolipin Biosynthesis CL(a-13:0/i-13:0/15:0/i-22:0) (PW448005)

Organism: Mus musculus
Category: Metabolic
Propagated by homology from PW385966

Summary
Cardiolipin (CL) is an important component of the inner mitochondrial membrane where it constitutes about 20% of the total lipid composition. It is essential for the optimal function of numerous enzymes that are involved in mitochondrial energy metabolism (Wikipedia). Cardiolipin biosynthesis occurs mainly in the mitochondria, but there also exists an alternative synthesis route for CDP-diacylglycerol that takes place in the endoplasmic reticulum. This second route may supplement this pathway. All membrane-localized enzymes are coloured dark green in the image. First, dihydroxyacetone phosphate (or glycerone phosphate) from glycolysis is used by the cytosolic enzyme glycerol-3-phosphate dehydrogenase [NAD(+)] to synthesize sn-glycerol 3-phosphate. Second, the mitochondrial outer membrane enzyme glycerol-3-phosphate acyltransferase esterifies an acyl-group to the sn-1 position of sn-glycerol 3-phosphate to form 1-acyl-sn-glycerol 3-phosphate (lysophosphatidic acid or LPA). Third, the enzyme 1-acyl-sn-glycerol-3-phosphate acyltransferase converts LPA into phosphatidic acid (PA or 1,2-diacyl-sn-glycerol 3-phosphate) by esterifying an acyl-group to the sn-2 position of the glycerol backbone. PA is then transferred to the inner mitochondrial membrane to continue cardiolipin synthesis. Fourth, magnesium-dependent phosphatidate cytidylyltransferase catalyzes the conversion of PA into CDP-diacylglycerol. Fifth, CDP-diacylglycerol--glycerol-3-phosphate 3-phosphatidyltransferase synthesizes phosphatidylglycerophosphate (PGP). Sixth, phosphatidylglycerophosphatase and protein-tyrosine phosphatase dephosphorylates PGP to form phosphatidylglycerol (PG). Last, cardiolipin synthase catalyzes the synthesis of cardiolipin by transferring a phosphatidyl group from a second CDP-diacylglycerol to PG. It requires a divalent metal cation cofactor.

Reactions among these elements
1. Dihydroxyacetone phosphate + NADH => Glycerol 3-phosphate + NAD; catalysed by Glycerol-3-phosphate dehydrogenase [NAD(+)], cytoplasmic (Gpd1)
2. Anteisotridecanoyl-CoA + Glycerol 3-phosphate => Coenzyme A + LysoPA(a-13:0/0:0); catalysed by Glycerol-3-phosphate acyltransferase
3. LysoPA(a-13:0/0:0) + Isotridecanoyl-CoA => PA(a-13:0/i-13:0) + Coenzyme A; catalysed by 1-Acyl-sn-glycerol-3-phosphate acyltransferase epsilon
4. Cytidine triphosphate + PA(a-13:0/i-13:0) => Pyrophosphate + CDP-DG(a-13:0/i-13:0); catalysed by Phosphatidate cytidylyltransferase 2
5. CDP-DG(a-13:0/i-13:0) + Glycerol 3-phosphate => PGP(a-13:0/i-13:0) + Cytidine monophosphate; catalysed by CDP-diacylglycerol--glycerol-3-phosphate 3-phosphatidyltransferase, mitochondrial

Proteins
Glycerol-3-phosphate dehydrogenase [NAD(+)], cytoplasmic (Gpd1, P13707); Glycerol-3-phosphate dehydrogenase [NAD(+)], cytoplasmic (Gpd1, Q5DTS5); 1-Acyl-sn-glycerol-3-phosphate acyltransferase epsilon (Agpat5, Q9D1E8); 1-acyl-sn-glycerol-3-phosphate acyltransferase epsilon (Agpat5, Q8CGN6); Phosphatidate cytidylyltransferase 2 (Cds2, Q99L43); Phosphatidate cytidylyltransferase 2 (Cds2, Q6NSU1); CDP-diacylglycerol--glycerol-3-phosphate 3-phosphatidyltransferase, mitochondrial (Pgs1, Q8BHF7); CDP-diacylglycerol--glycerol-3-phosphate 3-phosphatidyltransferase, mitochondrial (Pgs1, Q8R4R7); Phosphatidylglycerophosphatase and protein-tyrosine phosphatase 1 (Ptpmt1, Q66GT5); Phosphatidylglycerophosphatase and protein-tyrosine phosphatase 1 (Ptpmt1, Q9D622); Glycerol-3-phosphate acyltransferase; Cardiolipin synthase

Genes in the diagram
Gpam, Crls1

Metabolites
Anteisotridecanoyl-CoA; CDP-DG(a-13:0/i-13:0); Coenzyme A; Cytidine monophosphate; Cytidine triphosphate; Dihydroxyacetone phosphate; Glycerol 3-phosphate; Hydrogen Ion; Isotridecanoyl-CoA; LysoPA(a-13:0/0:0); NAD; NADH; PA(a-13:0/i-13:0); PG(16:0/16:0); PGP(a-13:0/i-13:0); Phosphate; Pyrophosphate; Water